biotin biosynthesis I in Escherichia coli
Subsystem of Escherichia coli (bioasp/precursor), a genome-scale metabolic model of Escherichia coli. It holds 3 reactions.
The model file names no subsystems; reactions are grouped by the subsystem or pathway that their identifiers have in BiGG, VMH, KEGG or MetaCyc, so a group may be only a fragment of its pathway.

reaction | equation | compartment | EC | gene rule | PMID
RXN-11484 | L-alanine + a pimelyl-[acp] -> a holo-[acp] + 7-keto-8-aminopelargonate | NA | - | - | -
DAPASYN-RXN: adenosylmethionine&mdash;8-amino-7-oxononanoate transaminase | S-adenosyl-L-methionine + 7-keto-8-aminopelargonate -> S-adenosyl-4-methylthio-2-oxobutanoate + 7,8-diaminopelargonate | NA | - | - | -
DETHIOBIOTIN-SYN-RXN: dethiobiotin synthase | 7,8-diaminopelargonate -> dethiobiotin | NA | - | - | -